One subsystem of AGORA2 Streptococcus agalactiae GB00663, a genome-scale metabolic model of Streptococcus agalactiae GB00663, version 2.01: 12 reactions and 6 genes.

reaction | equation | compartment | EC | gene rule | PMID
acetolactate synthase | H+ + 2 Pyruvate => (S)-2-Acetolactate + CO2 | cytosol | 2.2.1.6 | alsS | -
pyruvatethiamin diphosphate acetaldehydetransferase | H+ + Pyruvate + Thiamine diphosphate => CO2 + Hydroxy ethyl Thiamin diphosphate | cytosol | 2.2.1.6 | SAG0338_RS120950 or alsS | -
3 hydroxyisobutyrate dehydrogenase | 3-hydroxy-2-methylpropanoate + NAD+ => 2-methyl-3-oxopropanoate + H+ + NADH | cytosol | 1.1.1.31 | SAG0338_RS116150 | -
Isoleucine Transaminase | 2-Oxoglutarate + L-isoleucine <=> 3-methyl-2-oxopentanoate + L-glutamate | cytosol | 2.6.1.42 | 1154929.3.1786_18.peg | -
2-oxoisovalerate dehydrogenase (acylating; 3-methyl-2-oxopentanoate) | 3-methyl-2-oxopentanoate + CoA + NAD+ => 2-methylbutanoyl-CoA(4-) + CO2 + NADH | cytosol | 1.2.1.25 | - | -
Leucine Transaminase | 2-Oxoglutarate + L-leucine <=> 4-methyl-2-oxopentanoate + L-glutamate | cytosol | 2.6.1.42, 2.6.1.6, 2.6.1.67 | 1154929.3.1786_18.peg | -
2-oxoisovalerate dehydrogenase (acylating; 4-methyl-2-oxopentaoate) | 4-methyl-2-oxopentanoate + CoA + NAD+ <=> CO2 + Isovaleryl-CoA + NADH | cytosol | 1.2.1.25 | - | -
Valine Transaminase | 2-Oxoglutarate + L-valine <=> 3-methyl-2-oxobutanoate + L-glutamate | cytosol | 2.6.1.42, 2.6.1.6 | 1154929.3.1786_18.peg | -
ketol-acid reductoisomerase (2-Acetolactate) | (S)-2-Aceto-2-hydroxybutanoate + H+ + NADPH <=> (R)-2,3-Dihydroxy-3-methylpentanoate + NADP+ | cytosol | 1.1.1.86 | - | -
Dihydroxy-acid dehydratase (2,3-dihydroxy-3-methylpentanoate) | (R)-2,3-Dihydroxy-3-methylpentanoate => 3-methyl-2-oxopentanoate + H2O | cytosol | 4.2.1.9 | - | -
2-Methylacetyl-CoA thiolase | 2-methylacetoacetyl-CoA(4-) + CoA => Acetyl-CoA + Propanoyl-CoA | cytosol | 2.3.1.16 | SAG0338_RS114835 | -
(2R,3S)-2-methylmalyl-CoA hydro-lyase (2-methylfumaryl-CoA-forming) | L-erythro-3-Methylmalyl-CoA <=> H2O + H+ + Mesaconyl-CoA | cytosol | - | WP_000667365.1 | -

Genes: alsS, SAG0338_RS120950, SAG0338_RS116150, 1154929.3.1786_18.peg, SAG0338_RS114835, WP_000667365.1

Subsystem: Valine, leucine, and isoleucine metabolism